GCF_001423985 (apachecolab/GEM-Generation-Pipeline): Pyrimidine metabolism
Organism: an organism or community that the file does not name
6 reactions and 4 genes.
The model file names no subsystems; reactions are grouped by the subsystem or pathway that their identifiers have in BiGG, VMH, KEGG or MetaCyc, so a group may be only a fragment of its pathway.

1. DCMP deaminase (DCMPDA), EC 3.5.4.12
   DCMP + H2O + H+ → DUMP + Ammonium  (cytosol)
   Genes: WP_056067869.1

2. Dihydropyrimidinase (DHPD), EC 3.5.2.2
   5,6-dihydrouracil + H2O → N-Carbamoyl-beta-alanine + H+  (cytosol)

3. Beta-ureidopropionase (BUPN), EC 3.5.1.6
   N-Carbamoyl-beta-alanine + H2O + 2 H+ → Beta-Alanine + CO2 + Ammonium  (cytosol)
   Genes: WP_056067340.1

4. ITP:cytidine 5'-phosphotransferase (ITCY), EC 2.7.1.48
   Cytidine + ITP → CMP + H+ + IDP  (cytosol)
   Genes: WP_056069670.1

5. Pyruvate kinase(5) (PYK5), EC 2.7.1.40
   H+ + IDP + Phosphoenolpyruvate → ITP + Pyruvate  (cytosol)
   Genes: WP_056067573.1

6. Uridine kinase (ITP:Uridine) (URIK3), EC 2.7.1.48
   ITP + Uridine → H+ + IDP + UMP  (cytosol)
   Genes: WP_056069670.1

Genes: WP_056067340.1, WP_056067869.1, WP_056069670.1, WP_056067573.1